AGORA2 Escherichia coli O157 H7 str EC4115: Sulfur metabolism
Organism: Escherichia coli O157 H7 str EC4115
7 reactions and 9 genes.

- ATP + GTP + H2O + sulfate => 5-adenylyl sulfate(2-) + GDP + phosphate + Diphosphate in the cytosol. Sulfate adenyltransferase (EC 2.7.7.4), encoded by ECH74115_RS20040 and ECH74115_RS20035. MetaNetX MNXR69878.
- 2-Oxoglutarate + O2 + Taurine => Aminoacetaldehyde + CO2 + H+ + Sulfite + Succinate in the cytosol. Taurine dioxygenase (EC 1.14.11.17), encoded by ECH74115_RS02715. MetaNetX MNXR69939.
- 5 H+ + 3 NADPH + Sulfite => 3 H2O + Hydrogen sulfide + 3 NADP+ in the cytosol. sulfite reductase (NADPH2) (EC 1.8.1.2), encoded by 444450.8.3961_14.peg or 444450.8.3962_15.peg.
- hydrogen cyanide + thiosulfate(2-) <=> H+ + Sulfite + thiocyanate in the cytosol. Thiosulfate Sulfurtransferase (EC 2.8.1.1), encoded by ECH74115_RS23545. MetaNetX MNXR68599.
- Reduced FMN + O2 + Taurine => Aminoacetaldehyde + FMN + H2O + H+ + Sulfite in the cytosol. FMN-dependent monooxygenase taurine, encoded by ECH74115_RS05885. MetaNetX MNXR82821.
- H2O + Phosphoadenosine phosphosulfate + Reduced thioredoxin => AMP + 2 H+ + phosphate + Sulfite + Oxidized thioredoxin in the cytosol. AMP,sulfite:thioredoxin-disulfide oxidoreductase(adenosine-5-phosphosulfate-forming) (EC 1.8.4.10), encoded by unknown gene and ECH74115_RS20095. MetaNetX MNXR81713.
- H+ + NADPH + Oxidized thioredoxin <=> NADP+ + Reduced thioredoxin in the cytosol. Thioredoxin reductase (EC 1.8.1.9), encoded by ECH74115_RS05655. MetaNetX MNXR84310.